iCTH736 (maranasgroup/iCTH669): Glycerolipid metabolism
Organism: an organism or community that the file does not name
3 reactions and 2 genes.
The model file names no subsystems; reactions are grouped by the subsystem or pathway that their identifiers have in BiGG, VMH, KEGG or MetaCyc, so a group may be only a fragment of its pathway.

- 0.001 1 2 Diacyl sn glycerol c + UDP glucose c -> 0.001 monoglucosyldiglycerol + UDP_c in the cytosol. UDPglucose:1,2-diacylglycerol 3-D-glucosyltransferase (EC 2.4.1.157), encoded by CLO1313_RS03770_CDS_1 [CLO1313_RS03770].
- Glycerol_c -> 3 Hydroxypropanal c + H2O_c in the cytosol. Glycerol dehydratase (EC 4.2.1.30), no gene assigned.
- D Glyceraldehyde c + H2O_c + NAD_c <-> Glycerate_c + 2 H plus c + NADH_c in the cytosol. D-Glyceraldehyde dehydrogenase (EC 1.2.1.3), encoded by CLO1313_RS14795_CDS_1 [CLO1313_RS14795].

Genes: CLO1313_RS14795_CDS_1, CLO1313_RS03770_CDS_1